One subsystem of 1307.4627 (emmamglass/PATHGENN), a genome-scale metabolic model of Streptococcus suis: 4 reactions and 7 genes.
The model file names no subsystems; reactions are grouped by the subsystem or pathway that their identifiers have in BiGG, VMH, KEGG or MetaCyc, so a group may be only a fragment of its pathway.
The model names genes by KEGG entries, such as dia:Dtpsy_1592. These are probably homologs, not this organism's own genes.

1. cis-1,3-Dichloropropene chlorohydrolase, EC 3.8.1.5
   cis-1,3-Dichloropropene + H2O <-> H+ + Cl- + cis-3-Chloro-2-propene-1-ol  (cytosol)
   Genes: dia:Dtpsy_1592

2. 1,2-Dichloroethane halidohydrolase, EC 3.8.1.5
   Dutch liquid + H2O <-> 2-Chloroethanol + H+ + Cl-  (cytosol)
   Genes: dia:Dtpsy_1592

3. trans-1,3-Dichloropropene chlorohydrolase, EC 3.8.1.5
   trans-1,3-Dichloropropene + H2O <-> trans-3-Chloro-2-propene-1-ol + H+ + Cl-  (cytosol)
   Genes: dia:Dtpsy_1592

4. cis-3-Chloro-2-propene-1-ol:NAD+ oxidoreductase, EC 1.1.1.1
   cis-3-Chloro-2-propene-1-ol + NAD <-> cis-3-Chloroallyl aldehyde + NADH + H+  (cytosol)
   Genes: lpl:lp_0082 or sst:SSUST3_0283 or ssi:SSU1217 or snv:SPNINV200_19680 or ssq:SSUD9_1180 or ssq:SSUD9_0306

Subsystem: Chloroalkane and chloroalkene degradation